Glycerophospholipid metabolism in Escherichia coli P0304777 3 (part 2 of 2)
Subsystem of AGORA2 Escherichia coli P0304777 3, a genome-scale metabolic model of Escherichia coli P0304777 3, version 2.01. It holds 190 reactions and 28 genes.

- Water + Phosphatidylglycerophosphate (14-methyl-hexadecanoyl, anteiso-C17) -> Phosphatidylglycerol (14-methyl-hexadecanoyl, anteiso-C17) + hydrogenphosphate in the cytosol. anteisoheptadecanoyl-Phosphatidylglycerophosphate phosphohydrolase (EC 3.1.3.27), encoded by ECP03047773_RS20310 or ECP03047773_RS15860.
- CDP-1,2-dianteisoheptadecanoylglycerol (14-methyl-hexadecanoyl, anteiso-C17) + L-serine -> CMP + proton + Phosphatidylserine (14-methyl-hexadecanoyl, anteiso-C17) in the cytosol. anteisoheptadecanoyl-CDPdiacylglycerol-serine O-phosphatidyltransferase (EC 2.7.8.8), encoded by ECP03047773_RS09420.
- proton + Phosphatidylserine (14-methyl-hexadecanoyl, anteiso-C17) -> Carbon dioxide + Phosphatidylethanolamine (14-methyl-hexadecanoyl, anteiso-C17) in the cytosol. anteisoheptadecanoyl-phosphatidylserine decarboxylase (EC 4.1.1.65), encoded by ECP03047773_RS01400.
- Glycerol 3-phosphate + proton + fa1coa,Iso-C14:0 CoA Isotetradecanoyl-CoA -> 1-isotetradecanoyl-sn-glycerol 3-phosphate (12-methyl-tridecanoyl, iso-C14) + Coenzyme A in the cytosol. isotetradecanoyl-glycerol-3-phosphate O-acyltransferase (EC 2.3.1.15), encoded by ECP03047773_RS01980 or (ECP03047773_RS17110 and ECP03047773_RS06795).
- 1-isotetradecanoyl-sn-glycerol 3-phosphate (12-methyl-tridecanoyl, iso-C14) + fa1coa,Iso-C14:0 CoA Isotetradecanoyl-CoA -> Coenzyme A + proton + 1,2-diisotetradecanoyl-sn-glycerol 3-phosphate (12-methyl-tridecanoyl, iso-C14) in the cytosol. isotetradecanoyl-1-acylglycerol-3-phosphate O-acyltransferase (EC 2.3.1.51), encoded by ECP03047773_RS07015.
- CTP + proton + 1,2-diisotetradecanoyl-sn-glycerol 3-phosphate (12-methyl-tridecanoyl, iso-C14) -> CDP-1,2-diisotetradecanoylglycerol (12-methyl-tridecanoyl, iso-C14) + Diphosphate in the cytosol. isotetradecanoyl-phosphatidate cytidylyltransferase (EC 2.7.7.41), encoded by ECP03047773_RS21375 or ECP03047773_RS15375.
- CDP-1,2-diisotetradecanoylglycerol (12-methyl-tridecanoyl, iso-C14) + Glycerol 3-phosphate -> CMP + proton + Phosphatidylglycerophosphate (12-methyltridecanoyl, iso-C14) in the cytosol. isotetradecanoyl-CDPdiacylglycerolsn-glycerol-3-phosphate 3-phosphatidyltransferase (EC 2.7.8.5), encoded by ECP03047773_RS15175 or ECP03047773_RS15380.
- Water + Phosphatidylglycerophosphate (12-methyltridecanoyl, iso-C14) -> Phosphatidylglycerol (12-methyltridecanoyl, iso-C14) + hydrogenphosphate in the cytosol. isotetradecanoyl-Phosphatidylglycerophosphate phosphohydrolase (EC 3.1.3.27), encoded by ECP03047773_RS20310 or ECP03047773_RS15860.
- CDP-1,2-diisotetradecanoylglycerol (12-methyl-tridecanoyl, iso-C14) + L-serine -> CMP + proton + Phosphatidylserine (12-methyl-tridecanoyl, iso-C14) in the cytosol. isotetradecanoyl-CDPdiacylglycerol-serine O-phosphatidyltransferase (EC 2.7.8.8), encoded by ECP03047773_RS09420.
- proton + Phosphatidylserine (12-methyl-tridecanoyl, iso-C14) -> Carbon dioxide + Phosphatidylethanolamine (12-methyl-tridecanoyl, iso-C14) in the cytosol. isotetradecanoyl-phosphatidylserine decarboxylase (EC 4.1.1.65), encoded by ECP03047773_RS01400.
- Glycerol 3-phosphate + proton + fa3coa,Iso-C15:0 CoA Isopentadecanoyl-CoA -> 1-isopentadecanoyl-sn-glycerol 3-phosphate (13-methyl-tetradecanoyl, iso-C15) + Coenzyme A in the cytosol. isopentadecanoyl-glycerol-3-phosphate O-acyltransferase (EC 2.3.1.15), encoded by ECP03047773_RS01980 or (ECP03047773_RS17110 and ECP03047773_RS06795).
- 1-isopentadecanoyl-sn-glycerol 3-phosphate (13-methyl-tetradecanoyl, iso-C15) + fa3coa,Iso-C15:0 CoA Isopentadecanoyl-CoA -> Coenzyme A + proton + 1,2-diisopentadecanoyl-sn-glycerol 3-phosphate (13-methyl-tetradecanoyl, iso-C15) in the cytosol. isopentadecanoyl-1-acylglycerol-3-phosphate O-acyltransferase (EC 2.3.1.51), encoded by ECP03047773_RS07015.
- CTP + proton + 1,2-diisopentadecanoyl-sn-glycerol 3-phosphate (13-methyl-tetradecanoyl, iso-C15) -> CDP-1,2-diisopentadecanoylglycerol (13-methyl-tetradecanoyl, iso-C15) + Diphosphate in the cytosol. isopentadecanoyl-phosphatidate cytidylyltransferase (EC 2.7.7.41), encoded by ECP03047773_RS21375 or ECP03047773_RS15375.
- CDP-1,2-diisopentadecanoylglycerol (13-methyl-tetradecanoyl, iso-C15) + Glycerol 3-phosphate -> CMP + proton + Phosphatidylglycerophosphate (13-methyltetradecanoyl, iso-C15) in the cytosol. isopentadecanoyl-CDPdiacylglycerolsn-glycerol-3-phosphate 3-phosphatidyltransferase (EC 2.7.8.5), encoded by ECP03047773_RS15175 or ECP03047773_RS15380.
- Water + Phosphatidylglycerophosphate (13-methyltetradecanoyl, iso-C15) -> Phosphatidylglycerol (13-methyltetradecanoyl, iso-C15) + hydrogenphosphate in the cytosol. isopentadecanoyl-Phosphatidylglycerophosphate phosphohydrolase (EC 3.1.3.27), encoded by ECP03047773_RS20310 or ECP03047773_RS15860.
- CDP-1,2-diisopentadecanoylglycerol (13-methyl-tetradecanoyl, iso-C15) + L-serine -> CMP + proton + Phosphatidylserine (13-methyl-tetradecanoyl, iso-C15) in the cytosol. isopentadecanoyl-CDPdiacylglycerol-serine O-phosphatidyltransferase (EC 2.7.8.8), encoded by ECP03047773_RS09420.
- proton + Phosphatidylserine (13-methyl-tetradecanoyl, iso-C15) -> Carbon dioxide + Phosphatidylethanolamine (13-methyl-tetradecanoyl, iso-C15) in the cytosol. isopentadecanoyl-phosphatidylserine decarboxylase (EC 4.1.1.65), encoded by ECP03047773_RS01400.
- Glycerol 3-phosphate + proton + fa6coa,Iso-C16:0 CoA Isohexadecanoyl-CoA -> 1-isohexadecanoyl-sn-glycerol 3-phosphate (14-methyl-pentadecanoyl, iso-C16) + Coenzyme A in the cytosol. isohexadecanoyl-glycerol-3-phosphate O-acyltransferase (EC 2.3.1.15), encoded by ECP03047773_RS01980 or (ECP03047773_RS17110 and ECP03047773_RS06795).
- 1-isohexadecanoyl-sn-glycerol 3-phosphate (14-methyl-pentadecanoyl, iso-C16) + fa6coa,Iso-C16:0 CoA Isohexadecanoyl-CoA -> Coenzyme A + proton + 1,2-diisohexadecanoyl-sn-glycerol 3-phosphate (14-methyl-pentadecanoyl, iso-C16) in the cytosol. isohexadecanoyl-1-acylglycerol-3-phosphate O-acyltransferase (EC 2.3.1.51), encoded by ECP03047773_RS07015.
- CTP + proton + 1,2-diisohexadecanoyl-sn-glycerol 3-phosphate (14-methyl-pentadecanoyl, iso-C16) -> CDP-1,2-diisohexadecanoylglycerol (14-methyl-pentadecanoyl, iso-C16) + Diphosphate in the cytosol. isohexadecanoyl-phosphatidate cytidylyltransferase (EC 2.7.7.41), encoded by ECP03047773_RS15375 or ECP03047773_RS21375.
- CDP-1,2-diisohexadecanoylglycerol (14-methyl-pentadecanoyl, iso-C16) + Glycerol 3-phosphate -> CMP + proton + Phosphatidylglycerophosphate (14-methylpentadecanoyl, iso-C16) in the cytosol. isohexadecanoyl-CDPdiacylglycerolsn-glycerol-3-phosphate 3-phosphatidyltransferase (EC 2.7.8.5), encoded by ECP03047773_RS15175 or ECP03047773_RS15380.
- Water + Phosphatidylglycerophosphate (14-methylpentadecanoyl, iso-C16) -> Phosphatidylglycerol (14-methylpentadecanoyl, iso-C16) + hydrogenphosphate in the cytosol. isohexadecanoyl-Phosphatidylglycerophosphate phosphohydrolase (EC 3.1.3.27), encoded by ECP03047773_RS20310 or ECP03047773_RS15860.
- CDP-1,2-diisohexadecanoylglycerol (14-methyl-pentadecanoyl, iso-C16) + L-serine -> CMP + proton + Phosphatidylserine (14-methyl-pentadecanoyl, iso-C16) in the cytosol. isohexadecanoyl-CDPdiacylglycerol-serine O-phosphatidyltransferase (EC 2.7.8.8), encoded by ECP03047773_RS09420.
- proton + Phosphatidylserine (14-methyl-pentadecanoyl, iso-C16) -> Carbon dioxide + Phosphatidylethanolamine (14-methyl-pentadecanoyl, iso-C16) in the cytosol. isohexadecanoyl-phosphatidylserine decarboxylase (EC 4.1.1.65), encoded by ECP03047773_RS01400.
- Glycerol 3-phosphate + fa11coa, Iso-C17:0 CoA Isoheptadecanoyl-CoA -> 1-isoheptadecanoyl-sn-glycerol 3-phosphate (15-methyl-hexadecanoyl, iso-C17) + Coenzyme A in the cytosol. isoheptadecanoyl-glycerol-3-phosphate O-acyltransferase (EC 2.3.1.15), encoded by ECP03047773_RS01980 or (ECP03047773_RS17110 and ECP03047773_RS06795).
- 1-isoheptadecanoyl-sn-glycerol 3-phosphate (15-methyl-hexadecanoyl, iso-C17) + fa11coa, Iso-C17:0 CoA Isoheptadecanoyl-CoA -> Coenzyme A + 1,2-diisoheptadecanoyl-sn-glycerol 3-phosphate (15-methyl-hexadecanoyl, iso-C17) in the cytosol. isoheptadecanoyl-1-acylglycerol-3-phosphate O-acyltransferase (EC 2.3.1.51), encoded by ECP03047773_RS07015.
- CTP + proton + 1,2-diisoheptadecanoyl-sn-glycerol 3-phosphate (15-methyl-hexadecanoyl, iso-C17) -> CDP-1,2-diisoheptadecanoylglycerol (15-methyl-hexadecanoyl, iso-C17) + Diphosphate in the cytosol. isoheptadecanoyl-phosphatidate cytidylyltransferase (EC 2.7.7.41), encoded by ECP03047773_RS21375 or ECP03047773_RS15375.
- CDP-1,2-diisoheptadecanoylglycerol (15-methyl-hexadecanoyl, iso-C17) + Glycerol 3-phosphate -> CMP + proton + Phosphatidylglycerophosphate (15-methyl-hexadecanoyl, iso-C17) in the cytosol. isoheptadecanoyl-CDPdiacylglycerolsn-glycerol-3-phosphate 3-phosphatidyltransferase (EC 2.7.8.5), encoded by ECP03047773_RS15175 or ECP03047773_RS15380.
- Water + Phosphatidylglycerophosphate (15-methyl-hexadecanoyl, iso-C17) -> Phosphatidylglycerol (15-methyl-hexadecanoyl, iso-C17) + hydrogenphosphate in the cytosol. isoheptadecanoyl-Phosphatidylglycerophosphate phosphohydrolase (EC 3.1.3.27), encoded by ECP03047773_RS20310 or ECP03047773_RS15860.
- CDP-1,2-diisoheptadecanoylglycerol (15-methyl-hexadecanoyl, iso-C17) + L-serine -> CMP + proton + Phosphatidylserine (15-methyl-hexadecanoyl, iso-C17) in the cytosol. isoheptadecanoyl-CDPdiacylglycerol-serine O-phosphatidyltransferase (EC 2.7.8.8), encoded by ECP03047773_RS09420.
- proton + Phosphatidylserine (15-methyl-hexadecanoyl, iso-C17) -> Carbon dioxide + Phosphatidylethanolamine (15-methyl-hexadecanoyl, iso-C17) in the cytosol. isoheptadecanoyl-phosphatidylserine decarboxylase (EC 4.1.1.65), encoded by ECP03047773_RS01400.
- Glycerol 3-phosphate + Nicotinamide adenine dinucleotide <-> Dihydroxyacetone phosphate + proton + Nicotinamide adenine dinucleotide - reduced in the cytosol. Glycerol-3-Phosphate Dehydrogenase (NAD) (EC 1.1.1.94), encoded by ECP03047773_RS04280.
- Dihydroxyacetone phosphate + Water -> glycerone + hydrogenphosphate in the cytosol. Alkaline Phosphatase (EC 3.1.3.1), encoded by ECP03047773_RS20475.
- Glycerol 3-phosphate + Nicotinamide adenine dinucleotide phosphate -> Dihydroxyacetone phosphate + proton + Nicotinamide adenine dinucleotide phosphate - reduced in the cytosol. glycerol-3-phosphate dehydrogenase (NADP) (EC 1.1.1.94), encoded by ECP03047773_RS04280.
- Glycerol 3-phosphate + Ubiquinone-8 -> Dihydroxyacetone phosphate + Ubiquinol-8 in the cytosol. glycerol-3-phosphate dehydrogenase (ubiquinone-8) (EC 1.1.99.5), encoded by ECP03047773_RS05280 or (ECP03047773_RS11250 and ECP03047773_RS11245).
- Glycerol 3-phosphate + Menaquinone 8 -> Dihydroxyacetone phosphate + Menaquinol 8 in the cytosol. glycerol-3-phosphate dehydrogenase (menaquinone-8) (EC 1.1.99.5), encoded by ECP03047773_RS05280 or (ECP03047773_RS11245 and ECP03047773_RS11250).
- 2-Demethylmenaquinone 8 + Glycerol 3-phosphate -> 2-Demethylmenaquinol 8 + Dihydroxyacetone phosphate in the cytosol. glycerol-3-phosphate dehydrogenase (demethylmenaquinone-8) (EC 1.1.99.5), encoded by ECP03047773_RS05280 or (ECP03047773_RS11250 and ECP03047773_RS11245).
- Flavin adenine dinucleotide oxidized + Glycerol 3-phosphate -> Dihydroxyacetone phosphate + Flavin adenine dinucleotide reduced in the cytosol. glycerol 3 phosphate dehydrogenase FAD irreversible, encoded by ECP03047773_RS11245 or ECP03047773_RS05280 or ECP03047773_RS11250.
- CDP-1,2-ditetradecanoylglycerol + L-serine -> CMP + proton + phosphatidylserine (ditetradecanoyl, n-C14:0) in the cytosol. Phosphatidylserine syntase (n-C14:0) (EC 2.7.8.8), encoded by ECP03047773_RS09420.
- proton + phosphatidylserine (ditetradecanoyl, n-C14:0) -> Carbon dioxide + phosphatidylethanolamine (ditetradecanoyl, n-C14:0) in the cytosol. Phosphatidylserine decarboxylase (n-C14:0) (EC 4.1.1.65), encoded by ECP03047773_RS01400.
- ATP + Coenzyme A + Pimelate -> AMP + Pimeloyl-CoA + Diphosphate in the cytosol. 6-carboxyhexanoate-CoA ligase (EC 6.2.1.14), no gene assigned.
- 1,2-Diacyl-sn-glycerol (didodecanoyl, n-C12:0) + ATP -> ADP + proton + 1,2-didodecanoyl-sn-glycerol 3-phosphate in the cytosol. diacylglycerol kinase (n-C12:0) (EC 2.7.1.107), encoded by ECP03047773_RS01975.
- 1,2-Diacyl-sn-glycerol (ditetradecanoyl, n-C14:0) + ATP -> ADP + proton + 1,2-ditetradecanoyl-sn-glycerol 3-phosphate in the cytosol. diacylglycerol kinase (n-C14:0) (EC 2.7.1.107), encoded by ECP03047773_RS01975.
- 1,2-Diacyl-sn-glycerol (ditetradec-7-enoyl, n-C14:1) + ATP -> ADP + proton + 1,2-ditetradec-7-enoyl-sn-glycerol 3-phosphate in the cytosol. diacylglycerol kinase (n-C14:1) (EC 2.7.1.107), encoded by ECP03047773_RS01975.
- 1,2-Diacyl-sn-glycerol (dihexadecanoyl, n-C16:0) + ATP -> ADP + proton + 1,2-dihexadecanoyl-sn-glycerol 3-phosphate in the cytosol. diacylglycerol kinase (n-C16:0) (EC 2.7.1.107), encoded by ECP03047773_RS01975.
- 1,2-Diacyl-sn-glycerol (dihexadec-9-enoyl, n-C16:1) + ATP -> ADP + proton + 1,2-dihexadec-9-enoyl-sn-glycerol 3-phosphate in the cytosol. diacylglycerol kinase (n-C16:1) (EC 2.7.1.107), encoded by ECP03047773_RS01975.
- 1,2-Diacyl-sn-glycerol (dioctadecanoyl, n-C18:0) + ATP -> ADP + proton + 1,2-dioctadecanoyl-sn-glycerol 3-phosphate in the cytosol. diacylglycerol kinase (n-C18:0) (EC 2.7.1.107), encoded by ECP03047773_RS01975.
- 1,2-Diacyl-sn-glycerol (dioctadec-11-enoyl, n-C18:1) + ATP -> ADP + proton + 1,2-dioctadec-11-enoyl-sn-glycerol 3-phosphate in the cytosol. diacylglycerol kinase (n-C18:1) (EC 2.7.1.107), encoded by ECP03047773_RS01975.
- sn-Glycero-3-phosphocholine + Water -> Choline + Glycerol 3-phosphate + proton in the cytosol. Glycerophosphodiester Phosphodiesterase (Glycerophosphocholine) (EC 3.1.4.2, 3.1.4.46), encoded by ECP03047773_RS05180 or ECP03047773_RS11260.
- 1,2-Dianteisoheptadecanoyl-sn-glycerol + ATP -> ADP + proton + 1,2-dianteisoheptadecanoyl-sn-glycerol 3-phosphate (14-methyl-hexadecanoyl, anteiso-C17) in the cytosol. anteisoheptadecanoyl-Diacylglycerol kinase (EC 2.7.1.107), encoded by ECP03047773_RS01975.
- 1,2-Dianteisopentadecanoyl-sn-glycerol + ATP -> ADP + proton + 1,2-dianteisopentadecanoyl-sn-glycerol 3-phosphate (12-methyl-tetradecanoyl, anteiso-C15) in the cytosol. anteisopentadecanoyl-Diacylglycerol kinase (EC 2.7.1.107), encoded by ECP03047773_RS01975.
- 1,2-Diisoheptadecanoyl-sn-glycerol + ATP -> ADP + proton + 1,2-diisoheptadecanoyl-sn-glycerol 3-phosphate (15-methyl-hexadecanoyl, iso-C17) in the cytosol. isoheptadecanoyl-Diacylglycerol kinase (EC 2.7.1.107), encoded by ECP03047773_RS01975.
- 1,2-Diisohexadecanoyl-sn-glycerol + ATP -> ADP + proton + 1,2-diisohexadecanoyl-sn-glycerol 3-phosphate (14-methyl-pentadecanoyl, iso-C16) in the cytosol. isohexadecanoyl-Diacylglycerol kinase (EC 2.7.1.107), encoded by ECP03047773_RS01975.
- 1,2-Diisopentadecanoyl-sn-glycerol + ATP -> ADP + proton + 1,2-diisopentadecanoyl-sn-glycerol 3-phosphate (13-methyl-tetradecanoyl, iso-C15) in the cytosol. isopentadecanoyl-Diacylglycerol kinase (EC 2.7.1.107), encoded by ECP03047773_RS01975.
- 1,2-Diisotetradecanoyl-sn-glycerol + ATP -> ADP + proton + 1,2-diisotetradecanoyl-sn-glycerol 3-phosphate (12-methyl-tridecanoyl, iso-C14) in the cytosol. isotetradecanoyl-Diacylglycerol kinase (EC 2.7.1.107), encoded by ECP03047773_RS01975.
- 1-Acyl-sn-glycero-3-phosphoethanolamine (n-C12:0) + Water -> laurate + sn-Glycero-3-phosphoethanolamine + proton in the cytosol. Lysophospholipase L1 (2-acylglycerophosphoethanolamine, n-C12:0) (EC 3.1.1.5), encoded by ECP03047773_RS03035.
- sn-Glycero-3-phosphoethanolamine + Water -> Ethanolamine + Glycerol 3-phosphate + proton in the cytosol. Glycerophosphodiester phosphodiesterase (Glycerophosphoethanolamine) (EC 3.1.4.46), encoded by ECP03047773_RS05180 or ECP03047773_RS11260.
- 1-Acyl-sn-glycero-3-phosphoethanolamine (n-C14:0) + Water -> sn-Glycero-3-phosphoethanolamine + proton + tetradecanoate (n-C14:0) in the cytosol. Lysophospholipase L1 (2-acylglycerophosphoethanolamine, n-C14:0) (EC 3.1.1.5), encoded by ECP03047773_RS03035.
- 1-Acyl-sn-glycero-3-phosphoethanolamine (n-C14:1) + Water -> sn-Glycero-3-phosphoethanolamine + proton + tetradecenoate (n-C14:1) in the cytosol. Lysophospholipase L1 (2-acylglycerophosphoethanolamine, n-C14:1) (EC 3.1.1.5), encoded by ECP03047773_RS03035.
- 1-Acyl-sn-glycero-3-phosphoethanolamine (n-C16:0) + Water -> sn-Glycero-3-phosphoethanolamine + proton + Hexadecanoate (n-C16:0) in the cytosol. Lysophospholipase L1 (2-acylglycerophosphoethanolamine, n-C16:0) (EC 3.1.1.5), encoded by ECP03047773_RS03035.
- 1-Acyl-sn-glycero-3-phosphoethanolamine (n-C16:1) + Water -> sn-Glycero-3-phosphoethanolamine + proton + Hexadecenoate (n-C16:1) in the cytosol. Lysophospholipase L1 (2-acylglycerophosphoethanolamine, n-C16:1) (EC 3.1.1.5), encoded by ECP03047773_RS03035.
- 1-Acyl-sn-glycero-3-phosphoethanolamine (n-C18:0) + Water -> sn-Glycero-3-phosphoethanolamine + proton + octadecanoate (n-C18:0) in the cytosol. Lysophospholipase L1 (2-acylglycerophosphoethanolamine, n-C18:0) (EC 3.1.1.5), encoded by ECP03047773_RS03035.
- 1-Acyl-sn-glycero-3-phosphoethanolamine (n-C18:1) + Water -> sn-Glycero-3-phosphoethanolamine + proton + octadecenoate (n-C18:1) in the cytosol. Lysophospholipase L1 (2-acylglycerophosphoethanolamine, n-C18:1) (EC 3.1.1.5), encoded by ECP03047773_RS03035.
- 1-Acyl-sn-glycero-3-phosphoglycerol (n-C12:0) + Water -> laurate + Glycerophosphoglycerol + proton in the cytosol. Lysophospholipase L1 (2-acylglycerophosphoglycerol, n-C12:0) (EC 3.1.1.5), encoded by ECP03047773_RS03035.
- Glycerophosphoglycerol + Water -> Glycerol 3-phosphate + Glycerol + proton in the cytosol. Glycerophosphodiester phosphodiesterase (Glycerophosphoglycerol) (EC 3.1.4.46), encoded by ECP03047773_RS05180 or ECP03047773_RS11260.
- 1-Acyl-sn-glycero-3-phosphoglycerol (n-C14:0) + Water -> Glycerophosphoglycerol + proton + tetradecanoate (n-C14:0) in the cytosol. Lysophospholipase L1 (2-acylglycerophosphoglycerol, n-C14:0) (EC 3.1.1.5), encoded by ECP03047773_RS03035.
- 1-Acyl-sn-glycero-3-phosphoglycerol (n-C14:1) + Water -> Glycerophosphoglycerol + proton + tetradecenoate (n-C14:1) in the cytosol. Lysophospholipase L1 (2-acylglycerophosphoglycerol, n-C14:1) (EC 3.1.1.5), encoded by ECP03047773_RS03035.
- 1-Acyl-sn-glycero-3-phosphoglycerol (n-C16:0) + Water -> Glycerophosphoglycerol + proton + Hexadecanoate (n-C16:0) in the cytosol. Lysophospholipase L1 (2-acylglycerophosphoglycerol, n-C16:0) (EC 3.1.1.5), encoded by ECP03047773_RS03035.
- 1-Acyl-sn-glycero-3-phosphoglycerol (n-C16:1) + Water -> Glycerophosphoglycerol + proton + Hexadecenoate (n-C16:1) in the cytosol. Lysophospholipase L1 (2-acylglycerophosphoglycerol, n-C16:1) (EC 3.1.1.5), encoded by ECP03047773_RS03035.
- 1-Acyl-sn-glycero-3-phosphoglycerol (n-C18:0) + Water -> Glycerophosphoglycerol + proton + octadecanoate (n-C18:0) in the cytosol. Lysophospholipase L1 (2-acylglycerophosphoglycerol, n-C18:0) (EC 3.1.1.5), encoded by ECP03047773_RS03035.
- 1-Acyl-sn-glycero-3-phosphoglycerol (n-C18:1) + Water -> Glycerophosphoglycerol + proton + octadecenoate (n-C18:1) in the cytosol. Lysophospholipase L1 (2-acylglycerophosphoglycerol, n-C18:1) (EC 3.1.1.5), encoded by ECP03047773_RS03035.
- 2-dodecanoyl-sn-glycerol 3-phosphate + Water -> laurate + Glycerol 3-phosphate + 2 proton in the cytosol. Lysophospholipase L2 (2-acylglycerophosphotidate, n-C12:0) (EC 3.1.1.5), encoded by ECP03047773_RS03035.
- 2-tetradecanoyl-sn-glycerol 3-phosphate + Water -> Glycerol 3-phosphate + 2 proton + tetradecanoate (n-C14:0) in the cytosol. Lysophospholipase L2 (2-acylglycerophosphotidate, n-C14:0) (EC 3.1.1.5), encoded by ECP03047773_RS03035.
- 2-tetradec-7-enoyl-sn-glycerol 3-phosphate + Water -> Glycerol 3-phosphate + 2 proton + tetradecenoate (n-C14:1) in the cytosol. Lysophospholipase L2 (2-acylglycerophosphotidate, n-C14:1) (EC 3.1.1.5), encoded by ECP03047773_RS03035.
- 2-hexadecanoyl-sn-glycerol 3-phosphate + Water -> Glycerol 3-phosphate + 2 proton + Hexadecanoate (n-C16:0) in the cytosol. Lysophospholipase L2 (2-acylglycerophosphotidate, n-C16:0) (EC 3.1.1.5), encoded by ECP03047773_RS03035.
- 2-hexadec-9-enoyl-sn-glycerol 3-phosphate + Water -> Glycerol 3-phosphate + 2 proton + Hexadecenoate (n-C16:1) in the cytosol. Lysophospholipase L2 (2-acylglycerophosphotidate, n-C16:1) (EC 3.1.1.5), encoded by ECP03047773_RS03035.
- 2-octadecanoyl-sn-glycerol 3-phosphate + Water -> Glycerol 3-phosphate + 2 proton + octadecanoate (n-C18:0) in the cytosol. Lysophospholipase L2 (2-acylglycerophosphotidate, n-C18:0) (EC 3.1.1.5), encoded by ECP03047773_RS03035.
- 2-octadec-11-enoyl-sn-glycerol 3-phosphate + Water -> Glycerol 3-phosphate + 2 proton + octadecenoate (n-C18:1) in the cytosol. Lysophospholipase L2 (2-acylglycerophosphotidate, n-C18:1) (EC 3.1.1.5), encoded by ECP03047773_RS03035.
- 2-Acyl-sn-glycero-3-phosphoethanolamine (n-C12:0) + Water -> laurate + sn-Glycero-3-phosphoethanolamine + proton in the cytosol. Lysophospholipase L2 (2-acylglycerophosphoethanolamine, n-C12:0) (EC 3.1.1.5), encoded by ECP03047773_RS03035.
- 2-Acyl-sn-glycero-3-phosphoethanolamine (n-C14:0) + Water -> sn-Glycero-3-phosphoethanolamine + proton + tetradecanoate (n-C14:0) in the cytosol. Lysophospholipase L2 (2-acylglycerophosphoethanolamine, n-C14:0) (EC 3.1.1.5), encoded by ECP03047773_RS03035.
- 2-Acyl-sn-glycero-3-phosphoethanolamine (n-C14:1) + Water -> sn-Glycero-3-phosphoethanolamine + proton + tetradecenoate (n-C14:1) in the cytosol. Lysophospholipase L2 (2-acylglycerophosphoethanolamine, n-C14:1) (EC 3.1.1.5), encoded by ECP03047773_RS03035.
- 2-Acyl-sn-glycero-3-phosphoethanolamine (n-C16:0) + Water -> sn-Glycero-3-phosphoethanolamine + proton + Hexadecanoate (n-C16:0) in the cytosol. Lysophospholipase L2 (2-acylglycerophosphoethanolamine, n-C16:0) (EC 3.1.1.5), encoded by ECP03047773_RS03035.
- 2-Acyl-sn-glycero-3-phosphoethanolamine (n-C16:1) + Water -> sn-Glycero-3-phosphoethanolamine + proton + Hexadecenoate (n-C16:1) in the cytosol. Lysophospholipase L2 (2-acylglycerophosphoethanolamine, n-C16:1) (EC 3.1.1.5), encoded by ECP03047773_RS03035.
- 2-Acyl-sn-glycero-3-phosphoethanolamine (n-C18:0) + Water -> sn-Glycero-3-phosphoethanolamine + proton + octadecanoate (n-C18:0) in the cytosol. Lysophospholipase L2 (2-acylglycerophosphoethanolamine, n-C18:0) (EC 3.1.1.5), encoded by ECP03047773_RS03035.
- 2-Acyl-sn-glycero-3-phosphoethanolamine (n-C18:1) + Water -> sn-Glycero-3-phosphoethanolamine + proton + octadecenoate (n-C18:1) in the cytosol. Lysophospholipase L2 (2-acylglycerophosphoethanolamine, n-C18:1) (EC 3.1.1.5), encoded by ECP03047773_RS03035.
- 2-Acyl-sn-glycero-3-phosphoglycerol (n-C12:0) + Water -> laurate + Glycerophosphoglycerol + proton in the cytosol. Lysophospholipase L2 (2-acylglycerophosphoglycerol, n-C12:0) (EC 3.1.1.5), encoded by ECP03047773_RS03035.
- 2-Acyl-sn-glycero-3-phosphoglycerol (n-C14:0) + Water -> Glycerophosphoglycerol + proton + tetradecanoate (n-C14:0) in the cytosol. Lysophospholipase L2 (2-acylglycerophosphoglycerol, n-C14:0) (EC 3.1.1.5), encoded by ECP03047773_RS03035.
- 2-Acyl-sn-glycero-3-phosphoglycerol (n-C14:1) + Water -> Glycerophosphoglycerol + proton + tetradecenoate (n-C14:1) in the cytosol. Lysophospholipase L2 (2-acylglycerophosphoglycerol, n-C14:1) (EC 3.1.1.5), encoded by ECP03047773_RS03035.
- 2-Acyl-sn-glycero-3-phosphoglycerol (n-C16:0) + Water -> Glycerophosphoglycerol + proton + Hexadecanoate (n-C16:0) in the cytosol. Lysophospholipase L2 (2-acylglycerophosphoglycerol, n-C16:0) (EC 3.1.1.5), encoded by ECP03047773_RS03035.
- 2-Acyl-sn-glycero-3-phosphoglycerol (n-C16:1) + Water -> Glycerophosphoglycerol + proton + Hexadecenoate (n-C16:1) in the cytosol. Lysophospholipase L2 (2-acylglycerophosphoglycerol, n-C16:1) (EC 3.1.1.5), encoded by ECP03047773_RS03035.
- 2-Acyl-sn-glycero-3-phosphoglycerol (n-C18:0) + Water -> Glycerophosphoglycerol + proton + octadecanoate (n-C18:0) in the cytosol. Lysophospholipase L2 (2-acylglycerophosphoglycerol, n-C18:0) (EC 3.1.1.5), encoded by ECP03047773_RS03035.
- 2-Acyl-sn-glycero-3-phosphoglycerol (n-C18:1) + Water -> Glycerophosphoglycerol + proton + octadecenoate (n-C18:1) in the cytosol. Lysophospholipase L2 (2-acylglycerophosphoglycerol, n-C18:1) (EC 3.1.1.5), encoded by ECP03047773_RS03035.